A KEGG organism pathway
Organism: Moraxella sp. DOX410 (Prokaryotes > Bacteria > other Gammaproteobacteria > Moraxella)
The steps and any description are KEGG's general ones. This genome's genes are matched to them by orthology.
Only part of this genome's gene assignments is listed here.

Reactions:
* L-Asparagine => L-Aspartate. L-Asparagine + H2O <=> L-Aspartate + Ammonia (R00485, EC 3.5.1.1). Catalysed by L-asparaginase: RNZ41_06895.
* 3-Cyano-L-alanine => gamma-Glutamyl-beta-cyanoalanine. 3-Cyano-L-alanine + L-Glutamate <=> gamma-Glutamyl-beta-cyanoalanine + H2O (R03970, EC 2.3.2.2). Catalysed by gamma-glutamyltranspeptidase / glutathione hydrolase: ggt (RNZ41_05085).
* 3-Aminopropiononitrile => gamma-Glutamyl-beta-aminopropiononitrile. 3-Aminopropiononitrile + L-Glutamate <=> gamma-Glutamyl-beta-aminopropiononitrile + H2O (R03971, EC 2.3.2.2). Catalysed by gamma-glutamyltranspeptidase / glutathione hydrolase: ggt.
* Glycine <=> L-Serine. 5,10-Methylenetetrahydrofolate + Glycine + H2O <=> Tetrahydrofolate + L-Serine (R00945, EC 2.1.2.1). Catalysed by glycine hydroxymethyltransferase: glyA (RNZ41_09415).

This pathway is Cyanoamino acid metabolism - Moraxella sp. DOX410.
KEGG pathway mow00460
Class: Metabolism > Metabolism of other amino acids
